Path2Models BMID000000142013: Starch and sucrose metabolism
Organism: Campylobacter jejuni subsp. jejuni serotype O:23/36 (strain 81-176)
3 reactions and 3 genes.
The model assigns no subsystems; reactions are grouped by the KEGG pathway of their KEGG reaction, so a group may be only a fragment of its pathway. Arrows are two-way because the pipeline did not curate directions.

- beta-D-fructofuranose 6-phosphate(2-) ⇌ alpha-D-glucose 6-phosphate(2-) in the intracellular. alpha-D-Glucose 6-phosphate ketol-isomerase (EC 5.3.1.9), encoded by CJJ81176_1520. KEGG R02740.
- alpha-D-glucose 6-phosphate(2-) ⇌ alpha-D-glucose 1-phosphate(2-) in the intracellular. alpha-D-Glucose 1-phosphate 1,6-phosphomutase (EC 5.4.2.10, 5.4.2.2, 5.4.2.5, 5.4.2.6, 5.4.2.8), encoded by CJJ81176_1406. KEGG R00959.
- H(+) + diphosphate(3-) + UDP-D-glucose(2-) ⇌ H(+) + UTP (3-) + alpha-D-glucose 1-phosphate(2-) in the intracellular. UTP:alpha-D-glucose-1-phosphate uridylyltransferase (EC 2.7.7.9), encoded by CJJ81176_1521. KEGG R00289.